Pathway: Integrated stress response (ISR) signaling pathway - Arthrobacter sp. MN05-02
KEGG pathway artm04156
Organism: Arthrobacter sp. MN05-02 (Prokaryotes > Bacteria > Actinomycetota > Arthrobacter)
Projected from a reference pathway through KEGG orthologs, so not all of it need apply to this organism.
Only part of this genome's gene assignments is listed here.
Class: Cellular Processes > Cell growth and death

Genes:
* dnaK (MN0502_28770): molecular chaperone DnaK [K04043]
* groE_1 (MN0502_05760): chaperonin GroEL [K04077; EC 5.6.1.7]
* groL1 (MN0502_23940): chaperonin GroEL [K04077; EC 5.6.1.7]
